One subsystem of acIB-AMD-7_SEED_model (joshamilton/Hamilton_acI_2017), a genome-scale metabolic model of an organism or community that the file does not name: 3 reactions and 2 genes.
The model file names no subsystems; reactions are grouped by the subsystem or pathway that their identifiers have in BiGG, VMH, KEGG or MetaCyc, so a group may be only a fragment of its pathway.

1. 2-Isopropylmalate hydro-lyase, EC 4.2.1.33
   2-Isopropylmalate <=> 2-Isopropylmaleate + H2O  (cytosol_0)
   Genes: acIB-AMD-7_CDS_1833 or acIB-AMD-7_CDS_1832

2. 3-Isopropylmalate hydro-lyase, EC 4.2.1.33
   3-Isopropylmalate <=> 2-Isopropylmaleate + H2O  (cytosol_0)
   Genes: acIB-AMD-7_CDS_1832 and acIB-AMD-7_CDS_1833

3. 2-Oxo-4-methyl-3-carboxypentanoate decarboxylation
   2-isopropyl-3-oxosuccinate + H+ => CO2 + 4MOP  (cytosol_0)
   Genes: unknown gene

Subsystem: Valine, leucine and isoleucine biosynthesis